A KEGG organism pathway
Organism: Methylophilus sp. TWE2 (Prokaryotes > Bacteria > Betaproteobacteria > Methylophilus)
Genes are placed on KEGG's reference pathway by orthology. The organism may not use every step.

[Reaction sequence 1]
1) Nitrate => Nitrite. Nitrite + Acceptor + H2O <=> Nitrate + Reduced acceptor (R00798, EC 1.7.99.-). Catalysed by assimilatory nitrate reductase catalytic subunit: ACJ67_10365.
2) Nitrite => Ammonia. Ammonia + 3 NAD+ + 2 H2O <=> Nitrite + 3 NADH + 3 H+ (R00787, EC 1.7.1.15, 1.7.1.4). Catalysed by nitrite reductase (NADH) large subunit: ACJ67_10370; nitrite reductase (NADH) small subunit: ACJ67_10375; nitrite reductase [NAD(P)H] small subunit: ACJ67_10360; nitrite reductase [NAD(P)H] large subunit: ACJ67_10345. Alternatively: Ammonia + 3 NADP+ + 2 H2O <=> Nitrite + 3 NADPH + 3 H+ (R00789, EC 1.7.1.4). Catalysed by nitrite reductase [NAD(P)H] small subunit: ACJ67_10360; nitrite reductase [NAD(P)H] large subunit: ACJ67_10345.

This pathway is Nitrogen cycle - Methylophilus sp. TWE2.
KEGG pathway meu01310
Class: Pathway map

[Modules complete in this genome]
- Assimilatory nitrate reduction, nitrate => ammonia (M00531)
